One subsystem of AGORA2 Salmonella enterica subsp enterica serovar Schwarzengrund str CVM19633, a genome-scale metabolic model of Salmonella enterica subsp enterica serovar Schwarzengrund str CVM19633, version 2.01: 16 reactions and 26 genes.

reaction | equation | compartment | EC | gene rule | PMID
5-Hydroxy-L-Tryptophan Decarboxy-Lyase | 5-hydroxy-L-tryptophan + proton => Carbon dioxide + Serotonin | cytosol | 4.1.1.28 | SESB_RS13840 or WP_001005549.1 | -
5-Hydroxykynurenamine Decarboxy-Lyase | 5-hydroxykynurenine + proton => 5-Hydroxykynurenamine + Carbon dioxide | cytosol | 4.1.1.28 | WP_001005549.1 or SESB_RS13840 | -
Acetyl Coenzyme A C-Acetyltransferase | 2 Acetyl-CoA <=> Acetoacetyl-CoA + Coenzyme A | cytosol | 2.3.1.9 | (SESB_RS16940 or WP_001248130.1 or SESB_RS12395 or WP_000438783.1) or (SESB_RS06590 or WP_000665979.1 or SESB_RS16940 or SESB_RS12395) | -
anthranilate synthase | chorismate + L-glutamine => anthranilate + L-glutamate + proton + Pyruvate | cytosol | 4.1.3.27 | 439843.8.1931_1.peg or 439843.8.1932_2_5.peg | -
anthranilate phosphoribosyltransferase | anthranilate + 5-Phospho-alpha-D-ribose 1-diphosphate => Diphosphate + N-(5-Phospho-D-ribosyl)anthranilate | cytosol | 2.4.2.18 | 439843.8.1932_2_5.peg | -
phosphoribosylanthranilate isomerase | N-(5-Phospho-D-ribosyl)anthranilate <=> 1-(2-Carboxyphenylamino)-1-deoxy-D-ribulose 5-phosphate | cytosol | 5.3.1.24 | 439843.8.1933_9_6.peg | -
indole-3-glycerol-phosphate synthase | 1-(2-Carboxyphenylamino)-1-deoxy-D-ribulose 5-phosphate + proton => C-(3-Indolyl)-glycerol 3-phosphate + Carbon dioxide + Water | cytosol | 4.1.1.48 | 439843.8.1933_9_6.peg | -
tryptophan synthase (indoleglycerol phosphate) | C-(3-Indolyl)-glycerol 3-phosphate + L-serine => Glyceraldehyde 3-phosphate + Water + L-tryptophan | cytosol | 4.2.1.20 | 439843.8.1934_11.peg or 439843.8.1935_10.peg | -
(1S,2R)-1-C-(indol-3-yl)glycerol 3-phosphate | C-(3-Indolyl)-glycerol 3-phosphate <=> Glyceraldehyde 3-phosphate + Indole | cytosol | 4.2.1.20 | SESB_RS14000 and SESB_RS13995 | -
tryptophan synthase (indole) | Indole + L-serine => Water + L-tryptophan | cytosol | 4.2.1.122, 4.2.1.20 | SESB_RS13995 and SESB_RS14000 | -
L-Tryptophan Decarboxy-Lyase | proton + L-tryptophan => Carbon dioxide + Tryptamine | cytosol | 4.1.1.28 | SESB_RS13840 or WP_001005549.1 | -
anthranilate synthase 2 | chorismate + Ammonium => anthranilate + Water + proton + Pyruvate | cytosol | 4.1.3.27 | (SESB_RS13980 and SESB_RS13985) or (WP_000052223.1 or SESB_RS12660) | -
5-(2-Formylethyl)-4,6-dihydroxypicolinate: NADP+ Oxidoreductase | 5-(beta-Formylethyl)-4,6-dihydroxypicolinate + Water + Nicotinamide adenine dinucleotide phosphate <=> 5-(beta-Carboxyethyl)-4,6-dihydroxypicolinate + 2 proton + Nicotinamide adenine dinucleotide phosphate - reduced | cytosol | - | WP_000799940.1 or SESB_RS02550 or WP_001289141.1 | -
5-(2-Formylethyl)-4,6-dihydroxypicolinate: NAD+ Oxidoreductase | 5-(beta-Formylethyl)-4,6-dihydroxypicolinate + Water + Nicotinamide adenine dinucleotide <=> 5-(beta-Carboxyethyl)-4,6-dihydroxypicolinate + 2 proton + Nicotinamide adenine dinucleotide - reduced | cytosol | - | SESB_RS02550 or WP_000799940.1 or WP_001289141.1 | -
Catalase | 2 3-hydroxyanthranilate + 4 O2 => Cinnavalininate + 2 Hydrogen peroxide + 4 proton + 2 superoxide | cytosol | 1.11.1.6 | WP_000019101.1 or SESB_RS13815 or SESB_RS19345 | -
Picolinic Acid Decarboxylase | cis,cis-2-amino-3-(3-oxoprop-1-enyl)but-2-enedioate + proton => 2-aminomuconate 6-semialdehyde(1-) + Carbon dioxide | cytosol | 4.1.1.45 | WP_001265689.1 | -

Genes: SESB_RS13840, WP_001005549.1, SESB_RS16940, WP_001248130.1, SESB_RS12395, WP_000438783.1, SESB_RS06590, WP_000665979.1, 439843.8.1932_2_5.peg, 439843.8.1931_1.peg, SESB_RS13980, SESB_RS13985, WP_000052223.1, SESB_RS12660, WP_000799940.1, SESB_RS02550, WP_001289141.1, WP_000019101.1, SESB_RS13815, SESB_RS19345, 439843.8.1933_9_6.peg, WP_001265689.1, 439843.8.1934_11.peg, 439843.8.1935_10.peg, SESB_RS13995, SESB_RS14000

Subsystem: Tryptophan metabolism